Organism: Solanum lycopersicum
Category: Metabolic

Summary
Glycolysis pathway of the Tomato for PhytoMap.

Pathway: Glycolysis 1428682835 (PW000838)